Arginine biosynthesis in an organism or community that the file does not name
Subsystem of model_thermofilum_v4 (SophiaSantos/DesignOptimizationMicrobialCommunities), a genome-scale metabolic model of an organism or community that the file does not name. It holds 7 reactions and 11 genes.

- L-Arginine + H2O <=> L-Ornithine + Urea in the cytoplasmic. L-Arginine + H2O <=> L-Ornithine + Urea (EC 3.5.3.1), no gene assigned.
- Ammonia + ATP + L-Glutamate => L-Glutamine + ADP + Orthophosphate in the cytoplasmic. ATP + L-Glutamate + Ammonia => ADP + Orthophosphate + L-Glutamine (EC 6.3.1.2), encoded by N186_RS06440.
- L-Glutamine + H2O => Ammonia + L-Glutamate in the cytoplasmic. L-Glutamine + H2O => L-Glutamate + Ammonia (EC 4.3.3.6, 6.3.5.13, 1.4.1.14, 1.4.1.13, 3.5.1.2, 4.3.2.10, 6.3.4.2, 1.4.7.1, 3.5.1.38, 6.3.5.2, 6.3.5.5, 6.3.5.4), encoded by N186_RS06805 or N186_RS05015 or N186_RS03295 or N186_RS00020.
- L-Alanine + 2-Oxoglutarate <=> L-Glutamate + Pyruvate in the cytoplasmic. L-Alanine + 2-Oxoglutarate <=> Pyruvate + L-Glutamate (EC 2.6.1.2), no gene assigned.
- NADP+ + L-Glutamate + H2O <=> NADPH + Ammonia + 2-Oxoglutarate + H+ in the cytoplasmic. L-Glutamate + NADP+ + H2O <=> 2-Oxoglutarate + Ammonia + NADPH + H+ (EC 1.4.1.4, 1.4.1.3, 1.4.1.13), encoded by N186_RS00020 or N186_RS02455 or N186_RS05850.
- L-Aspartate + 2-Oxoglutarate <=> Oxaloacetate + L-Glutamate in the cytoplasmic. L-Aspartate + 2-Oxoglutarate <=> Oxaloacetate + L-Glutamate (EC 2.6.1.1), encoded by N186_RS06165 or N186_RS01290 or N186_RS00965 or N186_RS08755.
- NAD+ + L-Glutamate + H2O <=> Ammonia + NADH + 2-Oxoglutarate + H+ in the cytoplasmic. L-Glutamate + NAD+ + H2O <=> 2-Oxoglutarate + Ammonia + NADH + H+ (EC 1.4.1.2, 1.4.1.3, 1.4.1.14), encoded by N186_RS02455.